One subsystem of SRR9274669.asm1 (Gibbons-Lab/2021_microbiome_course_data), a genome-scale metabolic model of an organism or community that the file does not name: 4 reactions and 2 genes.
The model file names no subsystems; reactions are grouped by the subsystem or pathway that their identifiers have in BiGG, VMH, KEGG or MetaCyc, so a group may be only a fragment of its pathway.

- GDP-D-mannose + H2O + 2 NAD+ => GDP D mannuronate + 3 H+ + 2 NADH in the cytosol. GDP mannose 6 dehydrogenase, encoded by k141_81_30.
- 5 GDP D mannuronate [cytosol] + H2O [cytosol] => 5 GDP [cytosol] + 5 H+ [periplasm] + Prealginate KT2440 beta 1 4 linked copolymers of beta D mannuronic acid 5 units [periplasm]. Prealginate biosynthesis from KT2440, no gene assigned.
- 5 Acetyl-CoA [cytosol] + Prealginate KT2440 beta 1 4 linked copolymers of beta D mannuronic acid 5 units [periplasm] => Alginate 5 units of D mannuronate completelly acetylated [periplasm] + 5 CoA [cytosol]. O Acetylation of Alginate  5 units   acetyl coa dependent, encoded by k141_193_42.
- Alginate 5 units of D mannuronate completelly acetylated [periplasm] => Alginate 5 units of D mannuronate completelly acetylated [extracellular space]. Alginate secretion  AlgE dependent, no gene assigned.

Subsystem: Alginate biosynthesis